Pathway: Fatty acid biosynthesis - Salmonella enterica subsp. enterica serovar Thompson
KEGG pathway sene00061
Organism: Salmonella enterica subsp. enterica serovar Thompson (Prokaryotes > Bacteria > Enterobacteria > Salmonella)
Projected from a reference pathway through KEGG orthologs, so not all of it need apply to this organism.
Class: Metabolism > Lipid metabolism

Fatty acid biosynthesis, elongation (module M00083, complete in this genome):
(1) Acetyl-[acyl-carrier protein] + Malonyl-[acyl-carrier protein] => Acetoacetyl-[acp]. Acetyl-[acyl-carrier protein] + Malonyl-[acyl-carrier protein] <=> Acetoacetyl-[acp] + CO2 + Acyl-carrier protein (R04355, EC 2.3.1.179, 2.3.1.41). Catalysed by 3-oxoacyl-[acyl-carrier-protein] synthase I: IA1_11865; 3-oxoacyl-[acyl-carrier-protein] synthase II: IA1_05900.
(2) Acetoacetyl-[acp] <=> (3R)-3-Hydroxybutanoyl-[acyl-carrier protein]. (3R)-3-Hydroxybutanoyl-[acyl-carrier protein] + NADP+ <=> Acetoacetyl-[acp] + NADPH + H+ (R04533, EC 1.1.1.100). Catalysed by 3-oxoacyl-[acyl-carrier protein] reductase: fabG (IA1_05890).
(3) (3R)-3-Hydroxybutanoyl-[acyl-carrier protein] <=> But-2-enoyl-[acyl-carrier protein]. (3R)-3-Hydroxybutanoyl-[acyl-carrier protein] <=> But-2-enoyl-[acyl-carrier protein] + H2O (R04428, EC 4.2.1.59). Catalysed by 3-hydroxyacyl-[acyl-carrier protein] dehydratase / trans-2-decenoyl-[acyl-carrier protein] isomerase: IA1_05250; 3-hydroxyacyl-[acyl-carrier-protein] dehydratase: IA1_01225.
(4) But-2-enoyl-[acyl-carrier protein] <=> Butyryl-[acp]. Butyryl-[acp] + NAD+ <=> But-2-enoyl-[acyl-carrier protein] + NADH + H+ (R04429, EC 1.3.1.9). Catalysed by enoyl-[acyl-carrier protein] reductase I: IA1_08425. Alternatively: Butyryl-[acp] + NADP+ <=> But-2-enoyl-[acyl-carrier protein] + NADPH + H+ (R04430, EC 1.3.1.10). Catalysed by enoyl-[acyl-carrier protein] reductase I: IA1_08425.
(5) Butyryl-[acp] + Malonyl-[acyl-carrier protein] => 3-Oxohexanoyl-[acp]. Butyryl-[acp] + Malonyl-[acyl-carrier protein] <=> 3-Oxohexanoyl-[acp] + CO2 + Acyl-carrier protein (R04952, EC 2.3.1.179, 2.3.1.41). Catalysed by 3-oxoacyl-[acyl-carrier-protein] synthase I: IA1_11865; 3-oxoacyl-[acyl-carrier-protein] synthase II: IA1_05900.
(6) 3-Oxohexanoyl-[acp] <=> (3R)-3-Hydroxyhexanoyl-[acyl-carrier protein]. (3R)-3-Hydroxyhexanoyl-[acyl-carrier protein] + NADP+ <=> 3-Oxohexanoyl-[acp] + NADPH + H+ (R04953, EC 1.1.1.100). Catalysed by 3-oxoacyl-[acyl-carrier protein] reductase: fabG.
(7) (3R)-3-Hydroxyhexanoyl-[acyl-carrier protein] <=> trans-Hex-2-enoyl-[acp]. (3R)-3-Hydroxyhexanoyl-[acyl-carrier protein] <=> trans-Hex-2-enoyl-[acp] + H2O (R04954, EC 4.2.1.59). Catalysed by 3-hydroxyacyl-[acyl-carrier protein] dehydratase / trans-2-decenoyl-[acyl-carrier protein] isomerase: IA1_05250; 3-hydroxyacyl-[acyl-carrier-protein] dehydratase: IA1_01225.
(8) trans-Hex-2-enoyl-[acp] <=> Hexanoyl-[acp]. Hexanoyl-[acp] + NAD+ <=> trans-Hex-2-enoyl-[acp] + NADH + H+ (R04955, EC 1.3.1.9). Catalysed by enoyl-[acyl-carrier protein] reductase I: IA1_08425. Alternatively: Hexanoyl-[acp] + NADP+ <=> trans-Hex-2-enoyl-[acp] + NADPH + H+ (R04956, EC 1.3.1.10). Catalysed by enoyl-[acyl-carrier protein] reductase I: IA1_08425.
(9) Hexanoyl-[acp] + Malonyl-[acyl-carrier protein] => 3-Oxooctanoyl-[acp]. Hexanoyl-[acp] + Malonyl-[acyl-carrier protein] <=> 3-Oxooctanoyl-[acp] + CO2 + Acyl-carrier protein (R04957, EC 2.3.1.179, 2.3.1.41). Catalysed by 3-oxoacyl-[acyl-carrier-protein] synthase I: IA1_11865; 3-oxoacyl-[acyl-carrier-protein] synthase II: IA1_05900.
(10) 3-Oxooctanoyl-[acp] <=> (3R)-3-Hydroxyoctanoyl-[acyl-carrier protein]. (3R)-3-Hydroxyoctanoyl-[acyl-carrier protein] + NADP+ <=> 3-Oxooctanoyl-[acp] + NADPH + H+ (R04536, EC 1.1.1.100). Catalysed by 3-oxoacyl-[acyl-carrier protein] reductase: fabG.
(11) (3R)-3-Hydroxyoctanoyl-[acyl-carrier protein] <=> trans-Oct-2-enoyl-[acp]. (3R)-3-Hydroxyoctanoyl-[acyl-carrier protein] <=> trans-Oct-2-enoyl-[acp] + H2O (R04537, EC 4.2.1.59). Catalysed by 3-hydroxyacyl-[acyl-carrier protein] dehydratase / trans-2-decenoyl-[acyl-carrier protein] isomerase: IA1_05250; 3-hydroxyacyl-[acyl-carrier-protein] dehydratase: IA1_01225.
(12) trans-Oct-2-enoyl-[acp] <=> Octanoyl-[acp]. Octanoyl-[acp] + NAD+ <=> trans-Oct-2-enoyl-[acp] + NADH + H+ (R04958, EC 1.3.1.9). Catalysed by enoyl-[acyl-carrier protein] reductase I: IA1_08425. Alternatively: Octanoyl-[acp] + NADP+ <=> trans-Oct-2-enoyl-[acp] + NADPH + H+ (R04959, EC 1.3.1.10). Catalysed by enoyl-[acyl-carrier protein] reductase I: IA1_08425.
(13) Octanoyl-[acp] + Malonyl-[acyl-carrier protein] => 3-Oxodecanoyl-[acp]. Octanoyl-[acp] + Malonyl-[acyl-carrier protein] <=> 3-Oxodecanoyl-[acp] + CO2 + Acyl-carrier protein (R04960, EC 2.3.1.179, 2.3.1.41). Catalysed by 3-oxoacyl-[acyl-carrier-protein] synthase I: IA1_11865; 3-oxoacyl-[acyl-carrier-protein] synthase II: IA1_05900.
(14) 3-Oxodecanoyl-[acp] <=> (3R)-3-Hydroxydecanoyl-[acyl-carrier protein]. (3R)-3-Hydroxydecanoyl-[acyl-carrier protein] + NADP+ <=> 3-Oxodecanoyl-[acp] + NADPH (R04534, EC 1.1.1.100). Catalysed by 3-oxoacyl-[acyl-carrier protein] reductase: fabG.
(15) (3R)-3-Hydroxydecanoyl-[acyl-carrier protein] <=> trans-Dec-2-enoyl-[acp]. (3R)-3-Hydroxydecanoyl-[acyl-carrier protein] <=> trans-Dec-2-enoyl-[acp] + H2O (R04535, EC 4.2.1.59). Catalysed by 3-hydroxyacyl-[acyl-carrier protein] dehydratase / trans-2-decenoyl-[acyl-carrier protein] isomerase: IA1_05250; 3-hydroxyacyl-[acyl-carrier-protein] dehydratase: IA1_01225.
(16) trans-Dec-2-enoyl-[acp] <=> Decanoyl-[acp]. Decanoyl-[acp] + NAD+ <=> trans-Dec-2-enoyl-[acp] + NADH + H+ (R04961, EC 1.3.1.9). Catalysed by enoyl-[acyl-carrier protein] reductase I: IA1_08425. Alternatively: Decanoyl-[acp] + NADP+ <=> trans-Dec-2-enoyl-[acp] + NADPH + H+ (R04962, EC 1.3.1.10). Catalysed by enoyl-[acyl-carrier protein] reductase I: IA1_08425.
(17) Decanoyl-[acp] + Malonyl-[acyl-carrier protein] => 3-Oxododecanoyl-[acp]. Decanoyl-[acp] + Malonyl-[acyl-carrier protein] <=> 3-Oxododecanoyl-[acp] + CO2 + Acyl-carrier protein (R04963, EC 2.3.1.179, 2.3.1.41). Catalysed by 3-oxoacyl-[acyl-carrier-protein] synthase I: IA1_11865; 3-oxoacyl-[acyl-carrier-protein] synthase II: IA1_05900.
(18) 3-Oxododecanoyl-[acp] <=> (3R)-3-Hydroxydodecanoyl-[acyl-carrier protein]. (3R)-3-Hydroxydodecanoyl-[acyl-carrier protein] + NADP+ <=> 3-Oxododecanoyl-[acp] + NADPH + H+ (R04964, EC 1.1.1.100). Catalysed by 3-oxoacyl-[acyl-carrier protein] reductase: fabG.
(19) (3R)-3-Hydroxydodecanoyl-[acyl-carrier protein] <=> trans-Dodec-2-enoyl-[acp]. (3R)-3-Hydroxydodecanoyl-[acyl-carrier protein] <=> trans-Dodec-2-enoyl-[acp] + H2O (R04965, EC 4.2.1.59). Catalysed by 3-hydroxyacyl-[acyl-carrier protein] dehydratase / trans-2-decenoyl-[acyl-carrier protein] isomerase: IA1_05250; 3-hydroxyacyl-[acyl-carrier-protein] dehydratase: IA1_01225.
(20) trans-Dodec-2-enoyl-[acp] <=> Dodecanoyl-[acyl-carrier protein]. Dodecanoyl-[acyl-carrier protein] + NAD+ <=> trans-Dodec-2-enoyl-[acp] + NADH + H+ (R04724, EC 1.3.1.9). Catalysed by enoyl-[acyl-carrier protein] reductase I: IA1_08425. Alternatively: Dodecanoyl-[acyl-carrier protein] + NADP+ <=> trans-Dodec-2-enoyl-[acp] + NADPH + H+ (R04725, EC 1.3.1.10). Catalysed by enoyl-[acyl-carrier protein] reductase I: IA1_08425.
(21) Dodecanoyl-[acyl-carrier protein] + Malonyl-[acyl-carrier protein] => 3-Oxotetradecanoyl-[acp]. Dodecanoyl-[acyl-carrier protein] + Malonyl-[acyl-carrier protein] <=> 3-Oxotetradecanoyl-[acp] + CO2 + Acyl-carrier protein (R04726, EC 2.3.1.179, 2.3.1.41). Catalysed by 3-oxoacyl-[acyl-carrier-protein] synthase I: IA1_11865; 3-oxoacyl-[acyl-carrier-protein] synthase II: IA1_05900.
(22) 3-Oxotetradecanoyl-[acp] <=> (3R)-3-Hydroxytetradecanoyl-[acyl-carrier protein]. (3R)-3-Hydroxytetradecanoyl-[acyl-carrier protein] + NADP+ <=> 3-Oxotetradecanoyl-[acp] + NADPH + H+ (R04566, EC 1.1.1.100). Catalysed by 3-oxoacyl-[acyl-carrier protein] reductase: fabG.
(23) (3R)-3-Hydroxytetradecanoyl-[acyl-carrier protein] <=> trans-Tetradec-2-enoyl-[acp]. (3R)-3-Hydroxytetradecanoyl-[acyl-carrier protein] <=> trans-Tetradec-2-enoyl-[acp] + H2O (R04568, EC 4.2.1.59). Catalysed by 3-hydroxyacyl-[acyl-carrier protein] dehydratase / trans-2-decenoyl-[acyl-carrier protein] isomerase: IA1_05250; 3-hydroxyacyl-[acyl-carrier-protein] dehydratase: IA1_01225.
(24) trans-Tetradec-2-enoyl-[acp] <=> Tetradecanoyl-[acp]. Tetradecanoyl-[acp] + NAD+ <=> trans-Tetradec-2-enoyl-[acp] + NADH + H+ (R04966, EC 1.3.1.9). Catalysed by enoyl-[acyl-carrier protein] reductase I: IA1_08425. Alternatively: Tetradecanoyl-[acp] + NADP+ <=> trans-Tetradec-2-enoyl-[acp] + NADPH + H+ (R04967, EC 1.3.1.10). Catalysed by enoyl-[acyl-carrier protein] reductase I: IA1_08425.
(25) Tetradecanoyl-[acp] + Malonyl-[acyl-carrier protein] => 3-Oxohexadecanoyl-[acp]. Tetradecanoyl-[acp] + Malonyl-[acyl-carrier protein] <=> 3-Oxohexadecanoyl-[acp] + CO2 + Acyl-carrier protein (R04968, EC 2.3.1.179, 2.3.1.41). Catalysed by 3-oxoacyl-[acyl-carrier-protein] synthase I: IA1_11865; 3-oxoacyl-[acyl-carrier-protein] synthase II: IA1_05900.
(26) 3-Oxohexadecanoyl-[acp] <=> (3R)-3-Hydroxypalmitoyl-[acyl-carrier protein]. (3R)-3-Hydroxypalmitoyl-[acyl-carrier protein] + NADP+ <=> 3-Oxohexadecanoyl-[acp] + NADPH + H+ (R04543, EC 1.1.1.100). Catalysed by 3-oxoacyl-[acyl-carrier protein] reductase: fabG.
(27) (3R)-3-Hydroxypalmitoyl-[acyl-carrier protein] <=> trans-Hexadec-2-enoyl-[acp]. (3R)-3-Hydroxypalmitoyl-[acyl-carrier protein] <=> trans-Hexadec-2-enoyl-[acp] + H2O (R04544, EC 4.2.1.59). Catalysed by 3-hydroxyacyl-[acyl-carrier protein] dehydratase / trans-2-decenoyl-[acyl-carrier protein] isomerase: IA1_05250; 3-hydroxyacyl-[acyl-carrier-protein] dehydratase: IA1_01225.
(28) trans-Hexadec-2-enoyl-[acp] <=> Hexadecanoyl-[acp]. Hexadecanoyl-[acp] + NAD+ <=> trans-Hexadec-2-enoyl-[acp] + NADH + H+ (R04969, EC 1.3.1.9). Catalysed by enoyl-[acyl-carrier protein] reductase I: IA1_08425. Alternatively: Hexadecanoyl-[acp] + NADP+ <=> trans-Hexadec-2-enoyl-[acp] + NADPH + H+ (R04970, EC 1.3.1.10). Catalysed by enoyl-[acyl-carrier protein] reductase I: IA1_08425.

Fatty acid biosynthesis, initiation (module M00082, complete in this genome):
(1) Acetyl-CoA <=> Malonyl-CoA. ATP + Acetyl-CoA + HCO3- <=> ADP + Orthophosphate + Malonyl-CoA (R00742, EC 6.4.1.2). Catalysed by acetyl-CoA carboxylase, biotin carboxylase subunit: IA1_16385; acetyl-CoA carboxylase carboxyl transferase subunit alpha: IA1_01250; acetyl-CoA carboxylase carboxyl transferase subunit beta: IA1_11805; acetyl-CoA carboxylase biotin carboxyl carrier protein: IA1_16380.
(2) Malonyl-CoA => Malonyl-[acyl-carrier protein]. Malonyl-CoA + Acyl-carrier protein <=> CoA + Malonyl-[acyl-carrier protein] (R01626, EC 2.3.1.39). Catalysed by [acyl-carrier-protein] S-malonyltransferase: IA1_05885.
(3) From the substrate of step 1: Acetyl-CoA => Acetyl-[acyl-carrier protein]. Reaction R01624. No gene is listed for this step.
(4) Acetyl-[acyl-carrier protein] + Malonyl-[acyl-carrier protein] => Acetoacetyl-[acp]. Reaction R04355 (IA1_11865, IA1_05900), as in step 1 of module M00083.
Alternative to steps 3-4: Acetyl-CoA + Malonyl-[acyl-carrier protein] => Acetoacetyl-[acp]. Acetyl-CoA + Malonyl-[acyl-carrier protein] <=> Acetoacetyl-[acp] + CoA + CO2 (R10707, EC 2.3.1.180). Catalysed by 3-oxoacyl-[acyl-carrier-protein] synthase III: IA1_05880.

Further reactions:
Hexadecanoic acid => Palmitoyl-CoA. ATP + Hexadecanoic acid + CoA <=> AMP + Palmitoyl-CoA + Diphosphate (R01280, EC 6.2.1.3). Catalysed by long-chain-fatty-acid---CoA ligase: IA1_09030.
Acyl-[acyl-carrier protein] + Malonyl-[acyl-carrier protein] => 3-Oxoacyl-[acyl-carrier protein]. Acyl-[acyl-carrier protein] + Malonyl-[acyl-carrier protein] <=> 3-Oxoacyl-[acyl-carrier protein] + CO2 + Acyl-carrier protein (R02768, EC 2.3.1.179, 2.3.1.41). Catalysed by 3-oxoacyl-[acyl-carrier-protein] synthase I: IA1_11865; 3-oxoacyl-[acyl-carrier-protein] synthase II: IA1_05900.
3-Oxoacyl-[acyl-carrier protein] <=> (3R)-3-Hydroxyacyl-[acyl-carrier protein]. (3R)-3-Hydroxyacyl-[acyl-carrier protein] + NADP+ <=> 3-Oxoacyl-[acyl-carrier protein] + NADPH + H+ (R02767, EC 1.1.1.100). Catalysed by 3-oxoacyl-[acyl-carrier protein] reductase: fabG.
(3R)-3-Hydroxyacyl-[acyl-carrier protein] <=> trans-2,3-Dehydroacyl-[acyl-carrier protein]. (3R)-3-Hydroxyacyl-[acyl-carrier protein] <=> trans-2,3-Dehydroacyl-[acyl-carrier protein] + H2O (R10208, EC 4.2.1.59). Catalysed by 3-hydroxyacyl-[acyl-carrier protein] dehydratase / trans-2-decenoyl-[acyl-carrier protein] isomerase: IA1_05250; 3-hydroxyacyl-[acyl-carrier-protein] dehydratase: IA1_01225.
trans-2,3-Dehydroacyl-[acyl-carrier protein] <=> Acyl-[acyl-carrier protein]. Acyl-[acyl-carrier protein] + NAD+ <=> trans-2,3-Dehydroacyl-[acyl-carrier protein] + NADH + H+ (R01403, EC 1.3.1.9). Catalysed by enoyl-[acyl-carrier protein] reductase I: IA1_08425.
trans-2,3-Dehydroacyl-[acyl-carrier protein] <=> Acyl-[acyl-carrier protein]. Acyl-[acyl-carrier protein] + NADP+ <=> trans-2,3-Dehydroacyl-[acyl-carrier protein] + NADPH + H+ (R01404, EC 1.3.1.10). Catalysed by enoyl-[acyl-carrier protein] reductase I: IA1_08425.
Hexadecanoyl-[acp] + Malonyl-[acyl-carrier protein] => 3-Oxostearoyl-[acp]. Hexadecanoyl-[acp] + Malonyl-[acyl-carrier protein] <=> 3-Oxostearoyl-[acp] + Acyl-carrier protein + CO2 (R07762, EC 2.3.1.179, 2.3.1.41). Catalysed by 3-oxoacyl-[acyl-carrier-protein] synthase I: IA1_11865; 3-oxoacyl-[acyl-carrier-protein] synthase II: IA1_05900.
3-Oxostearoyl-[acp] <=> (3R)-3-Hydroxyoctadecanoyl-[acyl-carrier protein]. 3-Oxostearoyl-[acp] + NADPH + H+ <=> (3R)-3-Hydroxyoctadecanoyl-[acyl-carrier protein] + NADP+ (R07763, EC 1.1.1.100). Catalysed by 3-oxoacyl-[acyl-carrier protein] reductase: fabG.
(3R)-3-Hydroxyoctadecanoyl-[acyl-carrier protein] <=> (2E)-Octadecenoyl-[acp]. (3R)-3-Hydroxyoctadecanoyl-[acyl-carrier protein] <=> (2E)-Octadecenoyl-[acp] + H2O (R07764, EC 2.3.1.-, 4.2.1.-). Catalysed by 3-hydroxyacyl-[acyl-carrier-protein] dehydratase: IA1_01225.
(2E)-Octadecenoyl-[acp] <=> Octadecanoyl-[acyl-carrier protein]. (2E)-Octadecenoyl-[acp] + NADH + H+ <=> Octadecanoyl-[acyl-carrier protein] + NAD+ (R07765, EC 1.3.1.9). Catalysed by enoyl-[acyl-carrier protein] reductase I: IA1_08425.
trans-Dec-2-enoyl-[acp] <=> cis-Dec-3-enoyl-[acp] (R07639, EC 5.3.3.14). Catalysed by 3-hydroxyacyl-[acyl-carrier protein] dehydratase / trans-2-decenoyl-[acyl-carrier protein] isomerase: IA1_05250.
Long-chain fatty acid => Long-chain acyl-CoA. ATP + Long-chain fatty acid + CoA <=> AMP + Diphosphate + Long-chain acyl-CoA (R00390, EC 6.2.1.3). Catalysed by long-chain-fatty-acid---CoA ligase: IA1_09030.

Other genes on the map:
acpP (IA1_05895): acyl carrier protein [K02078]
iacP (IA1_13780): acyl carrier protein [K02078]

Compounds on the reference map, across all species:
Acetyl-CoA; Malonyl-CoA; Palmitoyl-CoA; Acyl-[acyl-carrier protein]; Acyl-carrier protein; Hexadecanoic acid; Malonate; Long-chain fatty acid; 3-Oxoacyl-[acyl-carrier protein]; trans-2,3-Dehydroacyl-[acyl-carrier protein]; (9Z)-Octadecenoic acid; Oleoyl-[acyl-carrier protein]; Malonyl-[acyl-carrier protein]; (3R)-3-Hydroxyacyl-[acyl-carrier protein]; Octadecanoic acid; Decanoic acid; Dodecanoic acid; Long-chain acyl-CoA; Acetyl-[acyl-carrier protein]; Octadecanoyl-[acyl-carrier protein]; cis-Dec-3-enoyl-[acp]; But-2-enoyl-[acyl-carrier protein]; (3R)-3-Hydroxybutanoyl-[acyl-carrier protein]; (3R)-3-Hydroxydecanoyl-[acyl-carrier protein]; (3R)-3-Hydroxyoctanoyl-[acyl-carrier protein]; (3R)-3-Hydroxypalmitoyl-[acyl-carrier protein]; (3R)-3-Hydroxytetradecanoyl-[acyl-carrier protein]; Dodecanoyl-[acyl-carrier protein]; Acetoacetyl-[acp]; Butyryl-[acp]; 3-Oxohexanoyl-[acp]; (3R)-3-Hydroxyhexanoyl-[acyl-carrier protein]; trans-Hex-2-enoyl-[acp]; Hexanoyl-[acp]; 3-Oxooctanoyl-[acp]; trans-Oct-2-enoyl-[acp]; Octanoyl-[acp]; 3-Oxodecanoyl-[acp]; trans-Dec-2-enoyl-[acp]; Decanoyl-[acp]; 3-Oxododecanoyl-[acp]; (3R)-3-Hydroxydodecanoyl-[acyl-carrier protein]; trans-Dodec-2-enoyl-[acp]; 3-Oxotetradecanoyl-[acp]; trans-Tetradec-2-enoyl-[acp]; Tetradecanoyl-[acp]; 3-Oxohexadecanoyl-[acp]; trans-Hexadec-2-enoyl-[acp]; Hexadecanoyl-[acp]; Octanoic acid; Tetradecanoic acid; (9Z)-Hexadecenoic acid; 3-Oxostearoyl-[acp]; (3R)-3-Hydroxyoctadecanoyl-[acyl-carrier protein]; (2E)-Octadecenoyl-[acp]; Hexadecenoyl-[acyl-carrier protein]; Long-chain acyl-[acyl-carrier protein]; n-7 Unsaturated acyl-[acyl-carrier protein]

Modules complete in this genome:
beta-Oxidation, acyl-CoA synthesis (M00086)
Fatty acid biosynthesis, initiation (M00082)
Fatty acid biosynthesis, elongation (M00083)

Related pathways:
Citrate cycle (TCA cycle); Fatty acid degradation; beta-Alanine metabolism; Glycerolipid metabolism; Glycerophospholipid metabolism; Pyruvate metabolism; Lipoic acid metabolism
